One subsystem of AGORA2 Clostridioides difficile BI1, a genome-scale metabolic model of Clostridioides difficile BI1, version 2.01: 17 reactions and 13 genes.

- CO2 + Reduced ferredoxin + Succinyl-CoA -> 2-Oxoglutarate + CoA + Oxidized ferredoxin + H+ in the cytosol. 2-oxoglutarate synthase (irreversible), encoded by (CDBI1_00650 or CDBI1_10675 or CDBI1_11790) or (CDBI1_11780 or CDBI1_10665 or CDBI1_00660) or (CDBI1_11785 or CDBI1_10670 or CDBI1_00655) or CDBI1_00645.
- Isocitrate + NAD+ <-> 2-Oxoglutarate + CO2 + NADH in the cytosol. isocitrate dehydrogenase NAD (EC 1.1.1.41), encoded by 699034.5.828_8.peg.
- 2-Oxoglutarate + H+ + Thiamine diphosphate -> 3-Carboxy-1-hydroxypropyl-ThPP + CO2 in the cytosol. 2-oxoglutarate dehydrogenase (EC 1.2.4.2), encoded by 699034.5.42_13.peg.
- 3-Carboxy-1-hydroxypropyl-ThPP + lipoamide <-> S-Succinyldihydrolipoamide + Thiamine diphosphate in the cytosol. 3-Carboxy-1-hydroxypropyl-ThPP:lipoamide (EC 1.2.4.2), encoded by 699034.5.42_13.peg.
- FADH2 + Ubiquinone-8 <-> FAD + Ubiquinol-8 in the cytosol. succinate dehyrdogenase (EC 1.3.99.1), no gene assigned.
- dihydrolipoamide + Succinyl-CoA -> S-Succinyldihydrolipoamide + CoA in the cytosol. succinyl-CoA:enzyme N6-(dihydrolipoyl)lysine S-succinyltransferase, irreversible, encoded by 699034.5.42_13.peg.
- Citrate <-> cis-Aconitate + H2O in the cytosol. aconitase (half-reaction A, Citrate hydro-lyase) (EC 4.2.1.3), encoded by CDBI1_04010 and unknown gene.
- cis-Aconitate + H2O <-> Isocitrate in the cytosol. aconitase (half-reaction B, Isocitrate hydro-lyase) (EC 4.2.1.3), encoded by CDBI1_04010 and unknown gene.
- Isocitrate + NADP+ -> 2-Oxoglutarate + CO2 + NADPH in the cytosol. Isocitrate Dehydrogenase (NADP) (EC 1.1.1.42), no gene assigned.
- Acetyl-CoA + H2O + Oxaloacetate -> Citrate + CoA + H+ in the cytosol. citrate synthase (EC 2.3.3.1, 2.3.3.16, 2.3.3.3), no gene assigned.
- Fumarate + Menaquinol 8 -> Menaquinone 8 + Succinate in the cytosol. fumarate reductase (EC 1.3.99.1), no gene assigned.
- FAD + Succinate <-> FADH2 + Fumarate in the cytosol. succinate dehydrogenase (EC 1.3.5.2), no gene assigned.
- 2-Demethylmenaquinol 8 + Fumarate -> 2-Demethylmenaquinone 8 + Succinate in the cytosol. fumarate reductase (EC 1.3.99.1), no gene assigned.
- Ubiquinone-8 + Succinate -> Fumarate + Ubiquinol-8 in the cytosol. succinate dehydrogenase (irreversible) (EC 1.3.5.2), no gene assigned.
- Fumarate + Ubiquinol-8 -> Ubiquinone-8 + Succinate in the cytosol. fumarate reductase (EC 1.3.99.1), no gene assigned.
- Fumarate + H2O <-> L-malate in the cytosol. Fumarase (EC 4.2.1.2), no gene assigned.
- L-malate + NAD+ <-> H+ + NADH + Oxaloacetate in the cytosol. Malate Dehydrogenase (EC 1.1.1.299, 1.1.1.37), no gene assigned.

Genes: 699034.5.42_13.peg, CDBI1_04010, 699034.5.828_8.peg, CDBI1_00650, CDBI1_10675, CDBI1_11790, CDBI1_11780, CDBI1_10665, CDBI1_00660, CDBI1_11785, CDBI1_10670, CDBI1_00655, CDBI1_00645

Subsystem: Citric acid cycle